AGORA2 Staphylococcus aureus M0494, a genome-scale metabolic model of Staphylococcus aureus M0494: subsystems with one or two reactions

- 1-Hydroxy-2-naphthoate + 2 H+ + NADH + O2 → 1,2-Naphthalenediol + CO2 + H2O + NAD+ in the cytosol. Salicylate hydroxylase (EC 1.14.13.1), encoded by U1C_RS12645.
- H+ + NADH + O2 + Salicylic acid, o-Hydroxybenzoic acid → Catechol + CO2 + H2O + NAD+ in the cytosol. salicylate,NADH:oxygen oxidoreductase (1-hydroxylating, decarboxylating) (EC 1.14.13.1), encoded by U1C_RS12645.
Subsystem: Polycyclic aromatic hydrocarbon degradation

- 2-Hydroxymuconate ⇌ 4-Oxalocrotonate in the cytosol. 4-oxalocrotonate tautomerase (EC 5.3.2.6), encoded by U1C_RS07685.
Subsystem: Benzoate degradation

- H2O + O-Phospho-4-hydroxy-L-threonine → 4-Hydroxy-L-threonine + phosphate in the cytosol. 4-Hydroxy-L-threonine synthase (EC 4.2.3.1), encoded by U1C_RS07525.
- Glyceraldehyde 3-phosphate + L-glutamine + D-ribulose 5-phosphate(2-) → L-glutamate + 3 H2O + H+ + phosphate + Pyridoxal 5-phosphate in the cytosol. Pyridoxine biosynthesis glutamine amidotransferase (EC 2.4.2.-), encoded by U1C_RS03985 or U1C_RS03980.
Subsystem: Vitamin B6 metabolism

- 4-nitrophenyl phosphate(2-) + H2O → H+ + phosphate + 4-Hydroxynitrobenzene, p-Nitrophenol in the cytosol. 4-Nitrophenyl phosphate phosphohydrolase (EC 3.1.3.1, 3.1.3.2, 3.1.3.41), encoded by U1C_RS14295.
- Benzamide + H2O → benzoate + Ammonium in the cytosol. Acylamide aminohydrolase (EC 3.5.1.4), encoded by U1C_RS11335.
Subsystem: Aminobenzoate degradation

- formaldehyde + D-ribulose 5-phosphate(2-) ⇌ D-arabino-6-Phospho-hex-3-ulose in the cytosol. D-arabino-3-Hexulose 6-phosphate formaldehyde-lyase (EC 4.1.2.43), encoded by U1C_RS04235.
- D-arabino-6-Phospho-hex-3-ulose ⇌ D-Fructose 6-phosphate in the cytosol. 6-phospho-3-hexuloisomerase (EC 5.3.1.27), encoded by U1C_RS04240.
Subsystem: Methane metabolism

- 4 H+ [cytosol] + 0.5 O2 [cytosol] + Ubiquinol-8 [cytosol] → H2O [cytosol] + 4 H+ [extracellular space] + Ubiquinone-8 [cytosol]. Cytochrome Cbb3 oxidase (Ubiquinol) (EC 1.10.3.10), encoded by 1157035.3.444_10.peg or 1157035.3.445_9.peg or 1157035.3.446_11.peg or 1157035.3.447_12.peg.
- H2O + Diphosphate → H+ + 2 phosphate in the cytosol. Inorganic Diphosphatase (EC 3.6.1.1), encoded by U1C_RS10890.
Subsystem: Oxidative phosphorylation

- L-Glutamyl-tRNA(Glu) + H+ + NADPH → L-Glutamate 1-semialdehyde + NADP+ + tRNA (Glu) in the cytosol. glutamyl-tRNA reductase (EC 1.2.1.70), encoded by U1C_RS09485.
- ATP + L-glutamate + tRNA (Glu) → AMP + L-Glutamyl-tRNA(Glu) + Diphosphate in the cytosol. Glutamyl-tRNA synthetase (EC 6.1.1.17), encoded by U1C_RS04025.
Subsystem: tRNA Charging

- CO2 + H2O ⇌ H+ + Bicarbonate in the cytosol. Carboxylic Acid Dissociation (EC 4.2.1.1), no gene assigned.
Subsystem: Miscellaneous

- H2O + selenomethionine ⇌ 2-Oxobutanoate + Methaneselenol + Ammonium in the cytosol. Cystathionine Gamma-Lyase (EC 4.4.1.1), encoded by 1157035.3.2517.peg.
Subsystem: Selenoamino acid metabolism

- H2O + Isochorismate → 2,3-Dihydro-2,3-dihydroxybenzoate + Pyruvate in the cytosol. isochorismatase (EC 3.3.2.1), encoded by U1C_RS14385.
Subsystem: Biosynthesis of siderophore group nonribosomal peptides

- NADH + 2 Nitric oxide + 2 O2 → H+ + NAD+ + 2 Nitrate in the cytosol. nitric oxide dioxygenase (EC 1.14.12.17), encoded by 1157035.3.2324_88.peg.
- NADPH + 2 Nitric oxide + 2 O2 → H+ + NADP+ + 2 Nitrate in the cytosol. nitric oxide dioxygenase (EC 1.14.12.17), encoded by 1157035.3.2324_88.peg.
Subsystem: Nitrogen metabolism

- ATP + Lipoate ⇌ lipoyl-AMP(1-) + Diphosphate in the cytosol. RE1944 (EC 2.3.1.65), encoded by U1C_RS16035 or U1C_RS06030.
Subsystem: Lipoate metabolism

- 5 H+ + 3 NADPH + Sulfite → 3 H2O + Hydrogen sulfide + 3 NADP+ in the cytosol. sulfite reductase (NADPH2) (EC 1.8.1.2), encoded by 1157035.3.2049_15.peg.
- H+ + NADPH + Oxidized thioredoxin ⇌ NADP+ + Reduced thioredoxin in the cytosol. Thioredoxin reductase (EC 1.8.1.9), encoded by U1C_RS08255 or U1C_RS05185 or U1C_RS12980.
Subsystem: Sulfur metabolism

- H2O + Peptide-L-methionine + Oxidized thioredoxin ⇌ Peptide-L-methionine (R)-S-oxide + Reduced thioredoxin in the cytosol. Peptide-methionine thioredoxin-disulfide S-oxidoreductase, encoded by U1C_RS07990.
Subsystem: Others